Pathway: Biosynthesis of cofactors - Burkholderia dolosa (part 1 of 2)
KEGG pathway bdl01240
Organism: Burkholderia dolosa (Prokaryotes > Bacteria > Betaproteobacteria > Burkholderia)
Projected from a reference pathway through KEGG orthologs, so not all of it need apply to this organism.
Class: Pathway map

Heme biosynthesis, plants and bacteria, glutamate => heme (module M00121, complete in this genome):
1. L-Glutamate => L-Glutamyl-tRNA(Glu). tRNA(Glu) + L-Glutamate + ATP <=> L-Glutamyl-tRNA(Glu) + Diphosphate + AMP (R05578, EC 6.1.1.17). Catalysed by glutamyl-tRNA synthetase: gltX (AK34_1044).
2. L-Glutamyl-tRNA(Glu) => (S)-4-Amino-5-oxopentanoate. L-Glutamyl-tRNA(Glu) + NADPH + H+ <=> (S)-4-Amino-5-oxopentanoate + tRNA(Glu) + NADP+ (R04109, EC 1.2.1.70). Catalysed by glutamyl-tRNA reductase: hemA (AK34_2635).
3. (S)-4-Amino-5-oxopentanoate => 5-Aminolevulinate. 5-Aminolevulinate <=> (S)-4-Amino-5-oxopentanoate (R02272, EC 5.4.3.8). Catalysed by glutamate-1-semialdehyde 2,1-aminomutase: hemL (AK34_2222), AK34_5025.
4. 5-Aminolevulinate => Porphobilinogen. 2 5-Aminolevulinate <=> Porphobilinogen + 2 H2O (R00036, EC 4.2.1.24). Catalysed by porphobilinogen synthase: AK34_2766.
5. Porphobilinogen => Hydroxymethylbilane. 4 Porphobilinogen + H2O <=> Hydroxymethylbilane + 4 Ammonia (R00084, EC 2.5.1.61). Catalysed by hydroxymethylbilane synthase: hemC (AK34_660).
6. Hydroxymethylbilane => Uroporphyrinogen III. Hydroxymethylbilane <=> Uroporphyrinogen III + H2O (R03165, EC 4.2.1.75). Catalysed by uroporphyrinogen III methyltransferase / synthase: AK34_661.
7. Uroporphyrinogen III => Coproporphyrinogen III. Uroporphyrinogen III <=> Coproporphyrinogen III + 4 CO2 (R03197, EC 4.1.1.37). Catalysed by uroporphyrinogen decarboxylase: hemE (AK34_2977).
8. Coproporphyrinogen III => Protoporphyrinogen IX. Coproporphyrinogen III + Oxygen <=> Protoporphyrinogen IX + 2 CO2 + 2 H2O (R03220, EC 1.3.3.3). Catalysed by coproporphyrinogen III oxidase: AK34_809. Alternatively: Coproporphyrinogen III + 2 S-Adenosyl-L-methionine <=> Protoporphyrinogen IX + 2 CO2 + 2 L-Methionine + 2 5'-Deoxyadenosine (R06895, EC 1.3.98.3). Catalysed by oxygen-independent coproporphyrinogen III oxidase: hemN (AK34_2255).
9. Protoporphyrinogen IX => Protoporphyrin. Protoporphyrinogen IX + 3 Acceptor <=> Protoporphyrin + 3 Reduced acceptor (R12605, EC 1.3.99.-). Catalysed by protoporphyrinogen IX oxidase: AK34_2491.
10. Protoporphyrin => Heme. Protoporphyrin + Fe2+ <=> Heme + 2 H+ (R00310, EC 4.98.1.1). Catalysed by protoporphyrin/coproporphyrin ferrochelatase: hemH (AK34_2404).

Cobalamin biosynthesis, cobyrinate a,c-diamide => cobalamin (module M00122, complete in this genome):
1. Cob(II)yrinate a,c diamide => Adenosyl cobyrinate a,c diamide. 2 ATP + 2 Cob(II)yrinate a,c diamide + [Reduced NADPH---hemoprotein reductase] <=> 2 Triphosphate + 2 Adenosyl cobyrinate a,c diamide + [Oxidized NADPH---hemoprotein reductase] (R12184, EC 2.5.1.17). Catalysed by cob(I)alamin adenosyltransferase: AK34_2414; cob(I)alamin adenosyltransferase: cobO (AK34_1450).
2. Adenosyl cobyrinate a,c diamide => Adenosyl cobyrinate hexaamide. Adenosyl cobyrinate a,c diamide + 4 L-Glutamine + 4 ATP + 4 H2O <=> Adenosyl cobyrinate hexaamide + 4 L-Glutamate + 4 Orthophosphate + 4 ADP (R05225, EC 6.3.5.10). Catalysed by adenosylcobyric acid synthase: cobQ (AK34_634).
3. Adenosyl cobyrinate hexaamide => Adenosyl cobinamide. ATP + Adenosyl cobyrinate hexaamide + (R)-1-Aminopropan-2-ol <=> ADP + Orthophosphate + Adenosyl cobinamide (R07302, EC 6.3.1.10). Catalysed by cobalamin biosynthesis protein CobC: AK34_631; adenosylcobinamide-phosphate synthase: AK34_2101, cobD (AK34_632).
4. Adenosyl cobinamide => Adenosyl cobinamide phosphate. Adenosyl cobinamide + ATP <=> Adenosyl cobinamide phosphate + ADP (R05221, EC 2.7.1.156). Catalysed by adenosylcobinamide kinase / adenosylcobinamide-phosphate guanylyltransferase: AK34_633. Alternatively: Adenosyl cobinamide + GTP <=> Adenosyl cobinamide phosphate + GDP (R06558, EC 2.7.1.156). Catalysed by adenosylcobinamide kinase / adenosylcobinamide-phosphate guanylyltransferase: AK34_633.
  Alternative to steps 3-4: Adenosyl cobyrinate hexaamide => Adenosyl cobinamide phosphate. Adenosyl cobyrinate hexaamide + D-1-Aminopropan-2-ol O-phosphate + ATP <=> Adenosyl cobinamide phosphate + ADP + Orthophosphate (R06529, EC 6.3.1.10). Catalysed by cobalamin biosynthesis protein CobC: AK34_631; adenosylcobinamide-phosphate synthase: AK34_2101, cobD.
5. Adenosyl cobinamide phosphate => Adenosine-GDP-cobinamide. Adenosyl cobinamide phosphate + GTP <=> Adenosine-GDP-cobinamide + Diphosphate (R05222, EC 2.7.7.62). Catalysed by adenosylcobinamide kinase / adenosylcobinamide-phosphate guanylyltransferase: AK34_633.
6. New starting compound: Dimethylbenzimidazole => N1-(5-Phospho-alpha-D-ribosyl)-5,6-dimethylbenzimidazole. Nicotinate D-ribonucleotide + Dimethylbenzimidazole <=> Nicotinate + N1-(5-Phospho-alpha-D-ribosyl)-5,6-dimethylbenzimidazole + H+ (R04148, EC 2.4.2.21). Catalysed by nicotinate-nucleotide--dimethylbenzimidazole phosphoribosyltransferase: cobT (AK34_627).
7. N1-(5-Phospho-alpha-D-ribosyl)-5,6-dimethylbenzimidazole => alpha-Ribazole. N1-(5-Phospho-alpha-D-ribosyl)-5,6-dimethylbenzimidazole + H2O <=> alpha-Ribazole + Orthophosphate (R04594, EC 3.1.3.73). Catalysed by alpha-ribazole phosphatase: cobC (AK34_629).
8. Adenosine-GDP-cobinamide + alpha-Ribazole => Cobamide coenzyme. Cobamide coenzyme + GMP <=> Adenosine-GDP-cobinamide + alpha-Ribazole (R05223, EC 2.7.8.26). Catalysed by adenosylcobinamide-GDP ribazoletransferase: AK34_628.

Ubiquinone biosynthesis, prokaryotes, chorismate (+ polyprenyl-PP) => ubiquinol (module M00117, complete in this genome):
1. Chorismate <=> 4-Hydroxybenzoate. 4-Hydroxybenzoate + Pyruvate <=> Chorismate (R01302, EC 4.1.3.40). Catalysed by chorismate lyase: AK34_763.
2. 4-Hydroxybenzoate + all-trans-Polyprenyl diphosphate => 4-Hydroxy-3-polyprenylbenzoate. all-trans-Polyprenyl diphosphate + 4-Hydroxybenzoate <=> 4-Hydroxy-3-polyprenylbenzoate + Diphosphate (R05000, EC 2.5.1.39). Catalysed by 4-hydroxybenzoate polyprenyltransferase: ubiA (AK34_2422).
3. 4-Hydroxy-3-polyprenylbenzoate => 2-Polyprenylphenol. 2-Polyprenylphenol + CO2 <=> 4-Hydroxy-3-polyprenylbenzoate (R04985, EC 4.1.1.98). Catalysed by 4-hydroxy-3-polyprenylbenzoate decarboxylase: AK34_2231; flavin prenyltransferase: AK34_2639.
4. 2-Polyprenylphenol => 2-Polyprenyl-6-hydroxyphenol. 2-Polyprenylphenol + NADPH + H+ + Oxygen <=> 2-Polyprenyl-6-hydroxyphenol + NADP+ + H2O (R08768, EC 1.14.13.240). Catalysed by 2-polyprenylphenol 6-hydroxylase: AK34_2623.
5. 2-Polyprenyl-6-hydroxyphenol => 2-Polyprenyl-6-methoxyphenol. 2-Polyprenyl-6-hydroxyphenol + S-Adenosyl-L-methionine <=> 2-Polyprenyl-6-methoxyphenol + S-Adenosyl-L-homocysteine (R08769, EC 2.1.1.222). Catalysed by 2-polyprenyl-6-hydroxyphenyl methylase / 3-demethylubiquinone-9 3-methyltransferase: ubiG (AK34_2137).
6. 2-Polyprenyl-6-methoxyphenol => 2-Methoxy-6-all-trans-polyprenyl-1,4-benzoquinol. 2-Polyprenyl-6-methoxyphenol + Oxygen <=> 2-Methoxy-6-all-trans-polyprenyl-1,4-benzoquinol + H2O (R12658, EC 1.14.13.-). Catalysed by 2-octaprenyl-6-methoxyphenol hydroxylase: AK34_2456.
7. 2-Methoxy-6-all-trans-polyprenyl-1,4-benzoquinol => 5-Methoxy-2-methyl-3-(all-trans-polyprenyl)benzene-1,4-diol. S-Adenosyl-L-methionine + 2-Methoxy-6-all-trans-polyprenyl-1,4-benzoquinol <=> S-Adenosyl-L-homocysteine + 5-Methoxy-2-methyl-3-(all-trans-polyprenyl)benzene-1,4-diol (R09737, EC 2.1.1.201). Catalysed by demethylmenaquinone methyltransferase / 2-methoxy-6-polyprenyl-1,4-benzoquinol methylase: AK34_357.
8. 5-Methoxy-2-methyl-3-(all-trans-polyprenyl)benzene-1,4-diol => 3-Demethylubiquinol. 5-Methoxy-2-methyl-3-(all-trans-polyprenyl)benzene-1,4-diol + Reduced acceptor + Oxygen <=> 3-Demethylubiquinol + Acceptor + H2O (R12067, EC 1.14.99.60). Catalysed by 3-demethoxyubiquinol 3-hydroxylase: AK34_2593.
9. 3-Demethylubiquinol => Ubiquinol. S-Adenosyl-L-methionine + 3-Demethylubiquinol <=> S-Adenosyl-L-homocysteine + Ubiquinol (R12657, EC 2.1.1.64). Catalysed by 2-polyprenyl-6-hydroxyphenyl methylase / 3-demethylubiquinone-9 3-methyltransferase: ubiG.

Tetrahydrofolate biosynthesis, GTP => THF (module M00126, complete in this genome):
1. GTP => Formamidopyrimidine nucleoside triphosphate. GTP + H2O <=> Formamidopyrimidine nucleoside triphosphate (R00428, EC 3.5.4.16). Catalysed by GTP cyclohydrolase IA: folE (AK34_4930), AK34_5720; GTP cyclohydrolase IB: folE2 (AK34_4539).
2. Formamidopyrimidine nucleoside triphosphate => 2,5-Diaminopyrimidine nucleoside triphosphate. Formamidopyrimidine nucleoside triphosphate + H2O <=> 2,5-Diaminopyrimidine nucleoside triphosphate + Formate (R05046, EC 3.5.4.16). Catalysed by GTP cyclohydrolase IA: folE, AK34_5720; GTP cyclohydrolase IB: folE2.
3. 2,5-Diaminopyrimidine nucleoside triphosphate <=> 2,5-Diamino-6-(5'-triphosphoryl-3',4'-trihydroxy-2'-oxopentyl)-amino-4-oxopyrimidine (R05048, EC 3.5.4.16). Catalysed by GTP cyclohydrolase IA: folE, AK34_5720; GTP cyclohydrolase IB: folE2.
4. 2,5-Diamino-6-(5'-triphosphoryl-3',4'-trihydroxy-2'-oxopentyl)-amino-4-oxopyrimidine => 7,8-Dihydroneopterin 3'-triphosphate. 7,8-Dihydroneopterin 3'-triphosphate + H2O <=> 2,5-Diamino-6-(5'-triphosphoryl-3',4'-trihydroxy-2'-oxopentyl)-amino-4-oxopyrimidine (R04639, EC 3.5.4.16). Catalysed by GTP cyclohydrolase IA: folE, AK34_5720; GTP cyclohydrolase IB: folE2.
5. 7,8-Dihydroneopterin 3'-triphosphate => Dihydroneopterin phosphate. 7,8-Dihydroneopterin 3'-triphosphate + H2O <=> Dihydroneopterin phosphate + Diphosphate (R04638, EC 3.6.1.67). Catalysed by dihydroneopterin triphosphate diphosphatase: AK34_365.
6. Dihydroneopterin phosphate => 7,8-Dihydroneopterin. Reaction R04621. No gene is listed for this step.
  Alternative to steps 5-6: 7,8-Dihydroneopterin 3'-triphosphate => 7,8-Dihydroneopterin. 7,8-Dihydroneopterin 3'-triphosphate + 3 H2O <=> 7,8-Dihydroneopterin + 3 Orthophosphate (R04620, EC 3.1.3.1). Catalysed by alkaline phosphatase D: AK34_2383.
7. 7,8-Dihydroneopterin => 6-(Hydroxymethyl)-7,8-dihydropterin. 7,8-Dihydroneopterin <=> Glycolaldehyde + 6-(Hydroxymethyl)-7,8-dihydropterin (R03504, EC 4.1.2.25). Catalysed by 7,8-dihydroneopterin aldolase/epimerase/oxygenase: AK34_129, AK34_3431.
8. 6-(Hydroxymethyl)-7,8-dihydropterin => 6-Hydroxymethyl-7,8-dihydropterin diphosphate. ATP + 6-(Hydroxymethyl)-7,8-dihydropterin <=> AMP + 6-Hydroxymethyl-7,8-dihydropterin diphosphate (R03503, EC 2.7.6.3). Catalysed by 2-amino-4-hydroxy-6-hydroxymethyldihydropteridine diphosphokinase: folK (AK34_2393).
9. From the product of step 7: 6-(Hydroxymethyl)-7,8-dihydropterin => Dihydropteroate. 6-(Hydroxymethyl)-7,8-dihydropterin + 4-Aminobenzoate <=> Dihydropteroate + H2O (R03066, EC 2.5.1.15). Catalysed by dihydropteroate synthase: folP (AK34_1870).
10. From the product of step 8: 6-Hydroxymethyl-7,8-dihydropterin diphosphate => Dihydropteroate. 6-Hydroxymethyl-7,8-dihydropterin diphosphate + 4-Aminobenzoate <=> Diphosphate + Dihydropteroate (R03067, EC 2.5.1.15). Catalysed by dihydropteroate synthase: folP.
11. Dihydropteroate => Dihydrofolate. ATP + Dihydropteroate + L-Glutamate <=> ADP + Orthophosphate + Dihydrofolate (R02237, EC 6.3.2.12, 6.3.2.17). Catalysed by dihydrofolate synthase / folylpolyglutamate synthase: folC (AK34_4466).
12. Dihydrofolate <=> Tetrahydrofolate. Tetrahydrofolate + NAD+ <=> Dihydrofolate + NADH + H+ (R00936, EC 1.5.1.3). Catalysed by dihydrofolate reductase: AK34_2093. Alternatively: Tetrahydrofolate + NADP+ <=> Dihydrofolate + NADPH + H+ (R00939, EC 1.5.1.3). Catalysed by dihydrofolate reductase: AK34_2093.

NAD biosynthesis, aspartate => quinolinate => NAD (module M00115, complete in this genome):
1. L-Aspartate => Iminoaspartate. L-Aspartate + Oxygen <=> Iminoaspartate + Hydrogen peroxide (R00481, EC 1.4.3.16). Catalysed by L-aspartate oxidase: nadB (AK34_576). Alternatively: L-Aspartate + NAD+ <=> Iminoaspartate + NADH + H+ (R07410, EC 1.4.1.21). Catalysed by aspartate dehydrogenase: AK34_3789. Alternatively: L-Aspartate + NADP+ <=> Iminoaspartate + NADPH + H+ (R07407, EC 1.4.1.21). Catalysed by aspartate dehydrogenase: AK34_3789.
2. Iminoaspartate => Quinolinate. Quinolinate + 2 H2O + Orthophosphate <=> Iminoaspartate + Glycerone phosphate (R04292, EC 2.5.1.72). Catalysed by quinolinate synthase: nadA (AK34_574).
3. Quinolinate => Nicotinate D-ribonucleotide. Nicotinate D-ribonucleotide + Diphosphate + CO2 <=> Quinolinate + 5-Phospho-alpha-D-ribose 1-diphosphate (R03348, EC 2.4.2.19). Catalysed by nicotinate-nucleotide pyrophosphorylase (carboxylating): nadC (AK34_575).
4. Nicotinate D-ribonucleotide => Deamino-NAD+. ATP + Nicotinate D-ribonucleotide <=> Diphosphate + Deamino-NAD+ (R03005, EC 2.7.7.18). Catalysed by nicotinate-nucleotide adenylyltransferase: AK34_808.
5. Deamino-NAD+ => NAD+. ATP + Deamino-NAD+ + Ammonia <=> AMP + Diphosphate + NAD+ (R00189, EC 6.3.1.5). Catalysed by NAD+ synthase: nadE (AK34_3357). Alternatively: ATP + Deamino-NAD+ + L-Glutamine + H2O <=> AMP + Diphosphate + NAD+ + L-Glutamate (R00257, EC 6.3.5.1). Catalysed by NAD+ synthase (glutamine-hydrolysing): nadE (AK34_670).

Pyrimidine ribonucleotide biosynthesis, UMP => UDP/UTP,CDP/CTP (module M00052, complete in this genome):
1. UMP <=> UDP. ATP + UMP <=> ADP + UDP (R00158, EC 2.7.4.22). Catalysed by uridylate kinase: pyrH (AK34_1089).
2. UDP <=> UTP. ATP + UDP <=> ADP + UTP (R00156, EC 2.7.4.6). Catalysed by nucleoside-diphosphate kinase: AK34_1309.
3. UTP => CTP. ATP + UTP + Ammonia <=> ADP + Orthophosphate + CTP (R00571, EC 6.3.4.2). Catalysed by CTP synthase: pyrG (AK34_998). Alternatively: ATP + UTP + L-Glutamine + H2O <=> ADP + Orthophosphate + CTP + L-Glutamate (R00573, EC 6.3.4.2). Catalysed by CTP synthase: pyrG.
4. CTP <=> CDP. ATP + CDP <=> ADP + CTP (R00570, EC 2.7.4.6). Catalysed by nucleoside-diphosphate kinase: AK34_1309.

Pantothenate biosynthesis, valine/L-aspartate => pantothenate (module M00119, complete in this genome):
1. L-Valine <=> 3-Methyl-2-oxobutanoic acid. L-Valine + 2-Oxoglutarate <=> 3-Methyl-2-oxobutanoic acid + L-Glutamate (R01214, EC 2.6.1.42). Catalysed by branched-chain amino acid aminotransferase: ilvE (AK34_459).
2. 3-Methyl-2-oxobutanoic acid => 2-Dehydropantoate. 5,10-Methylenetetrahydrofolate + 3-Methyl-2-oxobutanoic acid + H2O <=> Tetrahydrofolate + 2-Dehydropantoate (R01226, EC 2.1.2.11). Catalysed by 3-methyl-2-oxobutanoate hydroxymethyltransferase: panB (AK34_2395).
3. 2-Dehydropantoate => (R)-Pantoate. (R)-Pantoate + NADP+ <=> 2-Dehydropantoate + NADPH + H+ (R02472, EC 1.1.1.169). Catalysed by 2-dehydropantoate 2-reductase: AK34_1194, AK34_3673, AK34_4373, AK34_4996.
4. New starting compound: L-Aspartate => beta-Alanine. L-Aspartate <=> beta-Alanine + CO2 (R00489, EC 4.1.1.11). Catalysed by aspartate 1-decarboxylase: panD (AK34_638).
5. (R)-Pantoate + beta-Alanine => Pantothenate. ATP + (R)-Pantoate + beta-Alanine <=> AMP + Diphosphate + Pantothenate (R02473, EC 6.3.2.1). Catalysed by pantoate--beta-alanine ligase: panC (AK34_639).

Coenzyme A biosynthesis, pantothenate => CoA (module M00120, complete in this genome):
1. Pantothenate => D-4'-Phosphopantothenate. ATP + Pantothenate <=> ADP + D-4'-Phosphopantothenate (R03018, EC 2.7.1.33). Catalysed by type III pantothenate kinase: coaX (AK34_202).
2. D-4'-Phosphopantothenate => (R)-4'-Phosphopantothenoyl-L-cysteine. CTP + D-4'-Phosphopantothenate + L-Cysteine <=> CMP + Diphosphate + (R)-4'-Phosphopantothenoyl-L-cysteine (R04231, EC 6.3.2.5). Catalysed by phosphopantothenoylcysteine decarboxylase / phosphopantothenate---cysteine ligase: coaBC (AK34_566).
3. (R)-4'-Phosphopantothenoyl-L-cysteine => Pantetheine 4'-phosphate. (R)-4'-Phosphopantothenoyl-L-cysteine <=> Pantetheine 4'-phosphate + CO2 (R03269, EC 4.1.1.36). Catalysed by phosphopantothenoylcysteine decarboxylase / phosphopantothenate---cysteine ligase: coaBC.
4. Pantetheine 4'-phosphate => Dephospho-CoA. ATP + Pantetheine 4'-phosphate <=> Diphosphate + Dephospho-CoA (R03035, EC 2.7.7.3). Catalysed by pantetheine-phosphate adenylyltransferase: coaD (AK34_296).
5. Dephospho-CoA => CoA. ATP + Dephospho-CoA <=> ADP + CoA (R00130, EC 2.7.1.24). Catalysed by dephospho-CoA kinase: coaE (AK34_2568).

Biotin biosynthesis, pimeloyl-ACP/CoA => biotin (module M00123, complete in this genome):
1. Pimeloyl-[acyl-carrier protein] => 8-Amino-7-oxononanoate. Pimeloyl-[acyl-carrier protein] + L-Alanine <=> 8-Amino-7-oxononanoate + Acyl-carrier protein + CO2 (R10124, EC 2.3.1.47). Catalysed by 8-amino-7-oxononanoate synthase: bioF (AK34_174), AK34_1843.
2. New starting compound: Pimeloyl-CoA => 8-Amino-7-oxononanoate. Pimeloyl-CoA + L-Alanine <=> 8-Amino-7-oxononanoate + CoA + CO2 (R03210, EC 2.3.1.47). Catalysed by 8-amino-7-oxononanoate synthase: bioF, AK34_1843.
3. 8-Amino-7-oxononanoate => 7,8-Diaminononanoate. S-Adenosyl-L-methionine + 8-Amino-7-oxononanoate <=> S-Adenosyl-4-methylthio-2-oxobutanoate + 7,8-Diaminononanoate (R03231, EC 2.6.1.62). Catalysed by adenosylmethionine---8-amino-7-oxononanoate aminotransferase: bioA (AK34_175).
4. 7,8-Diaminononanoate => Dethiobiotin. ATP + 7,8-Diaminononanoate + CO2 <=> ADP + Orthophosphate + Dethiobiotin (R03182, EC 6.3.3.3). Catalysed by dethiobiotin synthetase: bioD (AK34_173).
5. Dethiobiotin => Biotin. Dethiobiotin + Sulfur donor + 2 S-Adenosyl-L-methionine + 2 e- + 2 H+ <=> Biotin + 2 L-Methionine + 2 5'-Deoxyadenosine (R01078, EC 2.8.1.6). Catalysed by biotin synthase: bioB (AK34_172).

Molybdenum cofactor biosynthesis, GTP => molybdenum cofactor (module M00880, complete in this genome):
1. GTP => (8S)-3',8-Cyclo-7,8-dihydroguanosine 5'-triphosphate. GTP + S-Adenosyl-L-methionine + Reduced acceptor <=> (8S)-3',8-Cyclo-7,8-dihydroguanosine 5'-triphosphate + 5'-Deoxyadenosine + L-Methionine + Acceptor (R09394, EC 4.1.99.22). Catalysed by GTP 3',8-cyclase: moaA (AK34_2061).
2. (8S)-3',8-Cyclo-7,8-dihydroguanosine 5'-triphosphate => Precursor Z. (8S)-3',8-Cyclo-7,8-dihydroguanosine 5'-triphosphate + H2O <=> Precursor Z + Diphosphate (R11372, EC 4.6.1.17). Catalysed by cyclic pyranopterin monophosphate synthase: moaC (AK34_451).
3. Precursor Z => Molybdopterin. Precursor Z + 2 Thiocarboxy-[sulfur-carrier protein] <=> Molybdopterin + 2 Sulfur-carrier protein (R09395, EC 2.8.1.12). Catalysed by molybdopterin synthase catalytic subunit: AK34_1274.
4. Molybdopterin => Adenylated molybdopterin. ATP + Molybdopterin <=> Diphosphate + Adenylated molybdopterin (R09726, EC 2.7.7.75). Catalysed by molybdopterin adenylyltransferase: AK34_2096.
5. Adenylated molybdopterin => Molybdoenzyme molybdenum cofactor. Adenylated molybdopterin + Molybdate <=> Molybdoenzyme molybdenum cofactor + AMP + H2O (R09735, EC 2.10.1.1). Catalysed by molybdopterin molybdotransferase: AK34_1272, AK34_2063.

Adenine ribonucleotide biosynthesis, IMP => ADP,ATP (module M00049, complete in this genome):
1. IMP => N6-(1,2-Dicarboxyethyl)-AMP. GTP + IMP + L-Aspartate <=> GDP + Orthophosphate + N6-(1,2-Dicarboxyethyl)-AMP (R01135, EC 6.3.4.4). Catalysed by adenylosuccinate synthase: purA (AK34_1323), purA (AK34_5341).
2. N6-(1,2-Dicarboxyethyl)-AMP => AMP. N6-(1,2-Dicarboxyethyl)-AMP <=> Fumarate + AMP (R01083, EC 4.3.2.2). Catalysed by adenylosuccinate lyase: purB (AK34_2482).
3. AMP => ADP. ATP + AMP <=> 2 ADP (R00127, EC 2.7.4.3). Catalysed by adenylate kinase: adk (AK34_535).
4. ADP => ATP. ATP + NDP <=> ADP + Nucleoside triphosphate (R00331, EC 2.7.4.6). Catalysed by nucleoside-diphosphate kinase: AK34_1309.

Lipoic acid biosynthesis, plants and bacteria, octanoyl-ACP => dihydrolipoyl-E2/H (module M00881, complete in this genome):
1. Octanoyl-[acp] => [Lipoyl-carrier protein E2]-N6-octanoyl-L-lysine. Octanoyl-[acp] + Lipoyl-carrier protein E2 <=> [Lipoyl-carrier protein E2]-N6-octanoyl-L-lysine + Acyl-carrier protein (R12427, EC 2.3.1.181). Catalysed by lipoyl(octanoyl) transferase: lipB (AK34_220).
2. [Lipoyl-carrier protein E2]-N6-octanoyl-L-lysine => Enzyme N6-(dihydrolipoyl)lysine. [Lipoyl-carrier protein E2]-N6-octanoyl-L-lysine + [Fe-S] cluster scaffold protein carrying a [4Fe-4S]2+ cluster + 2 S-Adenosyl-L-methionine + 2 Reduced [2Fe-2S] ferredoxin + 8 H+ <=> Enzyme N6-(dihydrolipoyl)lysine + [Fe-S] cluster scaffold protein + 2 Hydrogen sulfide + 4 Fe2+ + 2 L-Methionine + 2 5'-Deoxyadenosine + 2 Oxidized [2Fe-2S] ferredoxin (R12423, EC 2.8.1.8). Catalysed by lipoyl synthase: lipA (AK34_1288), lipA (AK34_221).
3. From the substrate of step 1: Octanoyl-[acp] => [Glycine cleavage system H]-N6-octanoyl-L-lysine. Octanoyl-[acp] + Glycine cleavage system H <=> [Glycine cleavage system H]-N6-octanoyl-L-lysine + Acyl-carrier protein (R12428, EC 2.3.1.181). Catalysed by lipoyl(octanoyl) transferase: lipB.
4. [Glycine cleavage system H]-N6-octanoyl-L-lysine => Dihydrolipoylprotein. [Glycine cleavage system H]-N6-octanoyl-L-lysine + [Fe-S] cluster scaffold protein carrying a [4Fe-4S]2+ cluster + 2 S-Adenosyl-L-methionine + 2 Reduced [2Fe-2S] ferredoxin + 8 H+ <=> Dihydrolipoylprotein + [Fe-S] cluster scaffold protein + 2 Hydrogen sulfide + 4 Fe2+ + 2 L-Methionine + 2 5'-Deoxyadenosine + 2 Oxidized [2Fe-2S] ferredoxin (R12424, EC 2.8.1.8). Catalysed by lipoyl synthase: lipA.

Glutathione biosynthesis, glutamate => glutathione (module M00118, complete in this genome):
1. L-Glutamate => gamma-L-Glutamyl-L-cysteine. ATP + L-Glutamate + L-Cysteine <=> ADP + Orthophosphate + gamma-L-Glutamyl-L-cysteine (R00894, EC 6.3.2.2). Catalysed by glutamate---cysteine ligase: gshA (AK34_239), gshA (AK34_3093).
2. gamma-L-Glutamyl-L-cysteine => Glutathione. ATP + gamma-L-Glutamyl-L-cysteine + Glycine <=> ADP + Orthophosphate + Glutathione (R00497, EC 6.3.2.3). Catalysed by glutathione synthase: gshB (AK34_240).

Cobalamin biosynthesis, anaerobic, uroporphyrinogen III => sirohydrochlorin => cobyrinate a,c-diamide (module M00924, partly present):
1. Uroporphyrinogen III => Precorrin 2. 2 S-Adenosyl-L-methionine + Uroporphyrinogen III <=> 2 S-Adenosyl-L-homocysteine + Precorrin 2 (R03194, EC 2.1.1.107). Catalysed by uroporphyrin-III C-methyltransferase: cobA (AK34_1448), cobA (AK34_3906), cobA (AK34_609); uroporphyrinogen III methyltransferase / synthase: AK34_661.
2. Precorrin 2 => Sirohydrochlorin. Reaction R03947. No gene is listed for this step.
3. Sirohydrochlorin => Cobalt-sirohydrochlorin. Sirohydrochlorin + Cobalt ion <=> Cobalt-sirohydrochlorin + 2 H+ (R05807, EC 4.99.1.3). Catalysed by sirohydrochlorin cobaltochelatase: AK34_610.
4. Cobalt-sirohydrochlorin => Cobalt-factor III. Cobalt-sirohydrochlorin + S-Adenosyl-L-methionine <=> Cobalt-factor III + S-Adenosyl-L-homocysteine (R05808, EC 2.1.1.151). Catalysed by precorrin-2/cobalt-factor-2 C20-methyltransferase: cobI (AK34_1439).
5. Cobalt-factor III => Cobalt-precorrin 4. S-Adenosyl-L-methionine + Cobalt-factor III + Reduced acceptor <=> S-Adenosyl-L-homocysteine + Cobalt-precorrin 4 + Acceptor (R11580, EC 2.1.1.272). Catalysed by cobalt-precorrin 5A hydrolase / cobalt-factor III methyltransferase / precorrin-3B C17-methyltransferase: cobJ (AK34_1440).
6. Cobalt-precorrin 4 => Cobalt-precorrin 5A. Cobalt-precorrin 4 + S-Adenosyl-L-methionine <=> Cobalt-precorrin 5A + S-Adenosyl-L-homocysteine (R05810, EC 2.1.1.271). Catalysed by precorrin-4/cobalt-precorrin-4 C11-methyltransferase: cobM (AK34_1433).
7. Cobalt-precorrin 5A => Cobalt-precorrin 5B. Cobalt-precorrin 5A + H2O <=> Cobalt-precorrin 5B + Acetaldehyde (R07772, EC 3.7.1.12). Catalysed by cobalt-precorrin 5A hydrolase: AK34_1449; cobalt-precorrin 5A hydrolase / cobalt-factor III methyltransferase / precorrin-3B C17-methyltransferase: cobJ.
8. Cobalt-precorrin 5B => Cobalt-precorrin 6. Cobalt-precorrin 5B + S-Adenosyl-L-methionine <=> Cobalt-precorrin 6 + S-Adenosyl-L-homocysteine (R07773, EC 2.1.1.195). Catalysed by cobalt-precorrin-5B (C1)-methyltransferase: cbiD (AK34_1435).
9. Cobalt-precorrin 6 => Cobalt-dihydro-precorrin 6. Cobalt-precorrin 6 + NADH + H+ <=> Cobalt-dihydro-precorrin 6 + NAD+ (R05812, EC 1.3.1.106). Catalysed by precorrin-6A/cobalt-precorrin-6A reductase: AK34_1434.
10. Cobalt-dihydro-precorrin 6 => Cobalt-precorrin 7. Cobalt-dihydro-precorrin 6 + S-Adenosyl-L-methionine <=> Cobalt-precorrin 7 + S-Adenosyl-L-homocysteine + CO2 (R07774, EC 2.1.1.196). Catalysed by precorrin-6B C5,15-methyltransferase / cobalt-precorrin-6B C5,C15-methyltransferase: cbiT (AK34_1436).
